Cardiolipin Biosynthesis CL(16:0/19:0/i-20:0/22:0) (SMP0206885)

Organism: Homo sapiens
Category: Metabolic

Description:
Cardiolipin (CL) is an important component of the inner mitochondrial membrane where it constitutes about 20% of the total lipid composition. It is essential for the optimal function of numerous enzymes that are involved in mitochondrial energy metabolism (Wikipedia). Cardiolipin biosynthesis occurs mainly in the mitochondria, but there also exists an alternative synthesis route for CDP-diacylglycerol that takes place in the endoplasmic reticulum. This second route may supplement this pathway. All membrane-localized enzymes are coloured dark green in the image. First, dihydroxyacetone phosphate (or glycerone phosphate) from glycolysis is used by the cytosolic enzyme glycerol-3-phosphate dehydrogenase [NAD(+)] to synthesize sn-glycerol 3-phosphate. Second, the mitochondrial outer membrane enzyme glycerol-3-phosphate acyltransferase esterifies an acyl-group to the sn-1 position of sn-glycerol 3-phosphate to form 1-acyl-sn-glycerol 3-phosphate (lysophosphatidic acid or LPA). Third, the enzyme 1-acyl-sn-glycerol-3-phosphate acyltransferase converts LPA into phosphatidic acid (PA or 1,2-diacyl-sn-glycerol 3-phosphate) by esterifying an acyl-group to the sn-2 position of the glycerol backbone. PA is then transferred to the inner mitochondrial membrane to continue cardiolipin synthesis. Fourth, magnesium-dependent phosphatidate cytidylyltransferase catalyzes the conversion of PA into CDP-diacylglycerol. Fifth, CDP-diacylglycerol--glycerol-3-phosphate 3-phosphatidyltransferase synthesizes phosphatidylglycerophosphate (PGP). Sixth, phosphatidylglycerophosphatase and protein-tyrosine phosphatase dephosphorylates PGP to form phosphatidylglycerol (PG). Last, cardiolipin synthase catalyzes the synthesis of cardiolipin by transferring a phosphatidyl group from a second CDP-diacylglycerol to PG. It requires a divalent metal cation cofactor.

References:
PMID 16678169, PMID 21173190, PMID 22409430, PMID 16460752, PMID 24549054, PMID 7772607, PMID 14702039, PMID 17974005